Staphylococcus_intermedius_ATCC_27335 (opencobra/cobratoolbox): Fructose and mannose metabolism
Organism: Staphylococcus intermedius
9 reactions and 8 genes.

1. Fucokinase, EC 2.7.1.52
   ATP + L-fucose -> ADP + L-Fucose 1-phosphate + H+  (cytosol)
   Genes: g.31991.CDS.651

2. Hexokinase (D-Mannose:ATP), EC 2.7.1.1, 2.7.1.7
   ATP + D-Mannose -> ADP + H+ + D-Mannose 6-phosphate  (cytosol)

3. Mannose-6-Phosphate Isomerase, EC 5.3.1.8
   D-Mannose 6-phosphate <-> D-Fructose 6-phosphate  (cytosol)
   Genes: g.31991.CDS.1619

4. UTP:D-Fructose-6-Phosphate 1-Phosphotransferase
   D-Fructose 6-phosphate + UTP -> D-Fructose 1,6-bisphosphate + H+ + UDP  (cytosol)
   Genes: g.31991.CDS.1170

5. xylose isomerase, EC 5.3.1.5
   D-glucose <-> D-Fructose  (cytosol)
   Genes: g.31991.CDS.41

6. Hexokinase (D-Fructose:ATP), EC 2.7.1.1, 2.7.1.4
   ATP + D-Fructose -> ADP + D-Fructose 6-phosphate + H+  (cytosol)
   Genes: g.31991.CDS.1577

7. Ketohexokinase, EC 2.7.1.3
   ATP + D-Fructose -> ADP + D-Fructose 1-phosphate + H+  (cytosol)
   Genes: g.31991.CDS.1418

8. D-Fructose 1-Phosphate D-Glyceraldehyde-3-Phosphate-Lyase, EC 4.1.2.13
   D-Fructose 1-phosphate <-> Dihydroxyacetone phosphate + D-Glyceraldehyde  (cytosol)
   Genes: g.31991.CDS.344

9. Triokinase, EC 2.7.1.28
   ATP + D-Glyceraldehyde -> ADP + Glyceraldehyde 3-phosphate + H+  (cytosol)
   Genes: g.31991.CDS.1396